One subsystem of B_longum_NCC2705 (cumbof/muODE), a genome-scale metabolic model of an organism or community that the file does not name: 6 reactions and 4 genes.

- ATP + Nicotinamide ribonucleotide <=> NAD + PPi in the cytosol. ATP:nicotinamide-nucleotide adenylyltransferase (EC 2.7.7.18), encoded by NC_004307_2_726.
- Iminoaspartate + Glycerone-phosphate => 2 H2O + Phosphate + Quinolinate in the cytosol. glycerone phosphate:iminosuccinate alkyltransferase (cyclizing) (EC 2.5.1.72), encoded by NC_004307_2_219.
- H+ + PRPP + Quinolinate => CO2 + PPi + Nicotinate ribonucleotide in the cytosol. Nicotinate-nucleotide:pyrophosphate phosphoribosyltransferase (carboxylating) (EC 2.4.2.19), encoded by NC_004307_2_221.
- ATP + Nicotinate ribonucleotide <=> PPi + Deamido-NAD in the cytosol. ATP:nicotinamide-nucleotide adenylyltransferase (EC 2.7.7.18), encoded by NC_004307_2_726.
- ATP + NH3 + Deamido-NAD => 2 H+ + NAD + AMP + PPi in the cytosol. deamido-NAD+:ammonia ligase (AMP-forming) (EC 6.3.5.1), encoded by NC_004307_2_646.
- H2O + ATP + L-Glutamine + Deamido-NAD => 2 H+ + NAD + AMP + L-Glutamate + PPi in the cytosol. Deamido-NAD+:L-glutamine amido-ligase (AMP-forming) (EC 6.3.5.1), encoded by NC_004307_2_646.

Genes: NC_004307_2_726, NC_004307_2_646, NC_004307_2_221, NC_004307_2_219

Subsystem: NAD de novo biosynthesis IV (anaerobic)